A KEGG organism pathway
Organism: Neisseria meningitidis G2136 (serogroup B) (Prokaryotes > Bacteria > Betaproteobacteria > Neisseria)
Derived from the reference map by orthology, which does not show that the pathway is active here.
Only part of this genome's gene assignments is listed here.

Genes
NMBG2136_1610: type I secretion membrane fusion protein, HlyD family [K11003]
NMBG2136_1297: type I secretion system ATPase [K11004]
NMBG2136_1609: putative type I secretion outer membrane protein, TolC family [K12340]

This pathway is Pertussis - Neisseria meningitidis G2136 (serogroup B).
KEGG pathway nmd05133
Class: Human Diseases > Infectious disease: bacterial
